iJN746 (federatedcloud/DouglasMetabolicModels): Pantothenate and CoA Biosynthesis
Organism: Pseudomonas putida KT2440
13 reactions and 14 genes.

reaction | equation | compartment | EC | gene rule | PMID
ACLS: acetolactate synthase | H + 2 Pyruvate -> S 2 Acetolactate + CO2 | cytosol | 4.1.3.18 | PP_4679 and PP_4680 | -
DHAD1: dihydroxy acid dehydratase 2 3 dihydroxy 3 methylbutanoate | R 2 3 Dihydroxy 3 methylbutanoate -> 3 Methyl 2 oxobutanoate + H2O | cytosol | 4.2.1.9 | PP_5128 | -
MOHMT: 3 methyl 2 oxobutanoate hydroxymethyltransferase | 3 Methyl 2 oxobutanoate + H2O + 5 10 Methylenetetrahydrofolate -> 2 Dehydropantoate + 5 6 7 8 Tetrahydrofolate | cytosol | 2.1.2.11 | PP_4699 | -
DPR: 2 dehydropantoate 2 reductase | 2 Dehydropantoate + H + Nicotinamide adenine dinucleotide phosphate reduced -> NADP+ + R Pantoate | cytosol | 1.1.1.169 | PP_1351 or PP_2325 or PP_2998 | -
PANTS: pantothenate synthase | beta Alanine + ATP + R Pantoate -> AMP + H + R Pantothenate + Diphosphate | cytosol | 6.3.2.1 | PP_4700 | -
PNTK: pantothenate kinase | ATP + R Pantothenate -> D 4 Phosphopantothenate + ADP + H | cytosol | 2.7.1.33 | PP_0438 | -
PPNCL: phosphopantothenate cysteine ligase | D 4 Phosphopantothenate + CTP + L Cysteine -> N R 4 Phosphopantothenoyl L cysteine + CDP + H + Phosphate | cytosol | 6.3.2.5 | PP_5285 | -
PPCDC: phosphopantothenoylcysteine decarboxylase | N R 4 Phosphopantothenoyl L cysteine + H -> CO2 + Pantetheine 4 phosphate | cytosol | 4.1.1.36 | PP_5285 | -
PTPAT: pantetheine phosphate adenylyltransferase | ATP + H + Pantetheine 4 phosphate <-> Dephospho CoA + Diphosphate | cytosol | 2.7.7.3 | PP_5123 | -
DPCOAK: dephospho CoA kinase | ATP + Dephospho CoA -> ADP + CoA + H | cytosol | 2.7.1.24 | PP_0631 | -
DHPM1: dihydropyrimidinase 5 6 dihydrouracil | 5 6 dihydrouracil + H2O -> N Carbamoyl beta alanine + H | cytosol | 3.5.2.2 | - | -
UPPN: b ureidopropionase | N Carbamoyl beta alanine + 2 H + H2O -> beta Alanine + CO2 + Ammonium | cytosol | 3.5.1.6 | PP_0614 | -
DURAD: dihydrouracil dehydrogenase NADP | 5 6 dihydrouracil + NADP+ <-> H + Nicotinamide adenine dinucleotide phosphate reduced + Uracil | cytosol | 1.3.1.2 | PP_4038 | -